Pathway: Metabolic pathways - Escherichia coli clone D i2 (part 9 of 10)
KEGG pathway eld01100
Organism: Escherichia coli clone D i2 (Prokaryotes > Bacteria > Enterobacteria > Escherichia)
Genes are placed on KEGG's reference pathway by orthology. The organism may not use every step.

## Further reactions
  Reduced FMN <=> FMN. Reduced FMN + NADP+ <=> FMN + NADPH + H+ (R05706, EC 1.5.1.38). Catalysed by FMN reductase: ycbP.
  Reduced FMN <=> Prenylated FMNH2. Dimethylallyl phosphate + Reduced FMN <=> Prenylated FMNH2 + Orthophosphate (R11225, EC 2.5.1.129). Catalysed by flavin prenyltransferase: ubiX.
  L-Ribulose 5-phosphate <=> L-Ribulose. ATP + L-Ribulose <=> ADP + L-Ribulose 5-phosphate (R02439, EC 2.7.1.16). Catalysed by L-ribulokinase: araB.
  S-(Hydroxymethyl)glutathione <=> S-Formylglutathione. S-(Hydroxymethyl)glutathione + NAD+ <=> S-Formylglutathione + NADH + H+ (R06983, EC 1.1.1.284). Catalysed by S-(hydroxymethyl)glutathione dehydrogenase / alcohol dehydrogenase: adhC.
  S-Formylglutathione <=> Formate. S-Formylglutathione + H2O <=> Formate + Glutathione (R00527, EC 3.1.2.12). Catalysed by S-formylglutathione hydrolase: yaiM (i02_0446), yeiG (i02_2488).
  Trimethylamine <=> Trimethylamine N-oxide. Trimethylamine + 2 Ferricytochrome c + H2O <=> Trimethylamine N-oxide + 2 Ferrocytochrome c + 2 H+ (R02560, EC 1.7.2.3). Catalysed by trimethylamine-N-oxide reductase (cytochrome c): torA (i02_1035); trimethylamine-N-oxide reductase (cytochrome c): bisZ (i02_2102).
  Molybdoenzyme molybdenum cofactor <=> Guanylyl molybdenum cofactor. Molybdoenzyme molybdenum cofactor + GTP <=> Guanylyl molybdenum cofactor + Diphosphate (R11581, EC 2.7.7.77). Catalysed by molybdenum cofactor guanylyltransferase: mobA (i02_4394).
  Molybdoenzyme molybdenum cofactor <=> Cytidylyl molybdenum cofactor. Molybdoenzyme molybdenum cofactor + CTP <=> Cytidylyl molybdenum cofactor + Diphosphate (R11582, EC 2.7.7.76). Catalysed by molybdenum cofactor cytidylyltransferase: ygfJ (i02_3174).
  Ureidoacrylate <=> Aminoacrylate. Ureidoacrylate + H2O <=> Aminoacrylate + Carbamate (R09980, EC 3.5.1.110). Catalysed by ureidoacrylate peracid hydrolase: ycdL.
  5-Oxoproline <=> L-Glutamate. ATP + 5-Oxoproline + 2 H2O <=> ADP + Orthophosphate + L-Glutamate (R00251, EC 3.5.2.9). Catalysed by 5-oxoprolinase (ATP-hydrolysing) subunit A: ybgL (i02_0763); 5-oxoprolinase (ATP-hydrolysing) subunit B: ybgJ (i02_0761); 5-oxoprolinase (ATP-hydrolysing) subunit C: ybgK (i02_0762).
  Propanoate <=> Propanoyl-CoA. ATP + Propanoate + CoA <=> AMP + Diphosphate + Propanoyl-CoA (R00925, EC 6.2.1.1, 6.2.1.17). Catalysed by acetyl-CoA synthetase: acs; propionyl-CoA synthetase: prpE (i02_0438).
  Propanoate <=> Propanoyl-CoA. Acetyl-CoA + Propanoate <=> Acetate + Propanoyl-CoA (R00928, EC 2.8.3.1). Catalysed by propionate CoA-transferase: i02_4609, i02_4802.
  Propanoate <=> Propanoyl phosphate. ATP + Propanoate <=> ADP + Propanoyl phosphate (R01353, EC 2.7.2.1, 2.7.2.15). Catalysed by acetate kinase: ackA; propionate kinase: tdcD (i02_3561).
  D-Galactosamine 6-phosphate <=> D-Tagatose 6-phosphate. D-Galactosamine 6-phosphate + H2O <=> D-Tagatose 6-phosphate + Ammonia (R08365, EC 3.5.99.-). Catalysed by D-galactosamine 6-phosphate deaminase/isomerase: i02_1075, agaS (i02_3583).
  D-Tagatose 6-phosphate <=> D-Tagatose 1,6-bisphosphate. D-Tagatose 6-phosphate + ATP <=> D-Tagatose 1,6-bisphosphate + ADP (R03236, EC 2.7.1.11). Catalysed by 6-phosphofructokinase 1: pfkA; 6-phosphofructokinase 2: pfkB.
  D-Tagatose 1,6-bisphosphate <=> D-Glyceraldehyde 3-phosphate. D-Tagatose 1,6-bisphosphate <=> Glycerone phosphate + D-Glyceraldehyde 3-phosphate (R01069, EC 4.1.2.40). Catalysed by tagatose 1,6-diphosphate aldolase GatY/KbaY: gatY (i02_2422), kbaY (i02_3584), gatY (i02_3700), gatY (i02_3953); D-tagatose-1,6-bisphosphate aldolase subunit GatZ/KbaZ: gatZ (i02_2421), agaZ (i02_3577).
  D-Tagatose 6-phosphate <=> D-Tagatose 1,6-bisphosphate. CTP + D-Tagatose 6-phosphate <=> CDP + D-Tagatose 1,6-bisphosphate (R03237, EC 2.7.1.11). Catalysed by 6-phosphofructokinase 1: pfkA; 6-phosphofructokinase 2: pfkB.
  D-Tagatose 6-phosphate <=> D-Tagatose 1,6-bisphosphate. UTP + D-Tagatose 6-phosphate <=> UDP + D-Tagatose 1,6-bisphosphate (R03238, EC 2.7.1.11). Catalysed by 6-phosphofructokinase 1: pfkA; 6-phosphofructokinase 2: pfkB.
  D-Tagatose 6-phosphate <=> D-Tagatose 1,6-bisphosphate. ITP + D-Tagatose 6-phosphate <=> IDP + D-Tagatose 1,6-bisphosphate (R03239, EC 2.7.1.11). Catalysed by 6-phosphofructokinase 1: pfkA; 6-phosphofructokinase 2: pfkB.
  myo-Inositol 4-phosphate <=> myo-Inositol. myo-Inositol 4-phosphate + H2O <=> myo-Inositol + Orthophosphate (R01186, EC 3.1.3.25). Catalysed by myo-inositol-1(or 4)-monophosphatase: suhB.
  Glycerone <=> Glycerone phosphate. Phosphoenolpyruvate + Glycerone <=> Pyruvate + Glycerone phosphate (R01012, EC 2.7.1.121). Catalysed by phosphoenolpyruvate---glycerone phosphotransferase subunit DhaK: ycgT (i02_1488); phosphoenolpyruvate---glycerone phosphotransferase subunit DhaL: i02_1487; phosphoenolpyruvate---glycerone phosphotransferase subunit DhaM: ycgC (i02_1486).
  Glycerone <=> Glycerol. Glycerol + NAD+ <=> Glycerone + NADH + H+ (R01034, EC 1.1.1.6). Catalysed by glycerol dehydrogenase: gldA (i02_4496).
  4-Aminobutyraldehyde <=> 4-Aminobutanoate. 4-Aminobutyraldehyde + NAD+ + H2O <=> 4-Aminobutanoate + NADH + H+ (R02549, EC 1.2.1.19). Catalysed by aminobutyraldehyde dehydrogenase: ydcW.
  Putrescine <=> N-Acetylputrescine. Acetyl-CoA + Putrescine <=> CoA + N-Acetylputrescine (R01154, EC 2.3.1.57). Catalysed by diamine N-acetyltransferase: speG (i02_1797).
  Putrescine <=> 4-Aminobutyraldehyde. Putrescine + 2-Oxoglutarate <=> 4-Aminobutyraldehyde + L-Glutamate (R01155, EC 2.6.1.82). Catalysed by putrescine aminotransferase: ygjG.
  3,4-Dihydroxymandelaldehyde <=> 3,4-Dihydroxyphenylethyleneglycol. 3,4-Dihydroxyphenylethyleneglycol + NAD+ <=> 3,4-Dihydroxymandelaldehyde + NADH + H+ (R04880, EC 1.1.1.1). Catalysed by S-(hydroxymethyl)glutathione dehydrogenase / alcohol dehydrogenase: adhC; acetaldehyde dehydrogenase / alcohol dehydrogenase: adhE; alcohol dehydrogenase, propanol-preferring: adhP; alcohol dehydrogenase: yiaY (i02_4075).
  Creatinine <=> N-Methylhydantoin. Creatinine + H2O <=> N-Methylhydantoin + Ammonia (R02922, EC 3.5.4.21). Catalysed by cytosine/creatinine deaminase: codA.
  L-Glutamate 5-semialdehyde <=> L-Glutamate. L-Glutamate 5-semialdehyde + NAD+ + H2O <=> L-Glutamate + NADH + H+ (R00245, EC 1.2.1.88). Catalysed by RHH-type transcriptional regulator, proline utilization regulon repressor / proline dehydrogenase / delta 1-pyrroline-5-carboxylate dehydrogenase: putA.
  3'-Phosphoadenylyl sulfate <=> Adenylyl sulfate. 3'-Phosphoadenylyl sulfate + H2O <=> Adenylyl sulfate + Orthophosphate (R00508, EC 3.1.3.7). Catalysed by 3'(2'), 5'-bisphosphate nucleotidase: cysQ (i02_4816).
  D-Tagatose <=> D-Tagatose 6-phosphate. ATP + D-Tagatose <=> ADP + D-Tagatose 6-phosphate (R02927, EC 2.7.1.101). Catalysed by tagatose kinase: i02_3696, i02_3703.
  Galactitol <=> Galactitol 1-phosphate. Galactitol + Protein N(pi)-phospho-L-histidine <=> Galactitol 1-phosphate + Protein histidine (R05570, EC 2.7.1.200). Catalysed by galactitol PTS system EIIA component: gatA (i02_2420), i02_3947; galactitol PTS system EIIB component: gatB (i02_2419), i02_3948; galactitol PTS system EIIC component: gatC (i02_2418), i02_3949.
  Galactitol 1-phosphate <=> D-Tagatose 6-phosphate. Galactitol 1-phosphate + NAD+ <=> D-Tagatose 6-phosphate + NADH + H+ (R05571, EC 1.1.1.251). Catalysed by galactitol-1-phosphate 5-dehydrogenase: gatD (i02_2417).
  D-Galactose <=> D-Tagatose (R13545, EC 5.3.1.4). Catalysed by L-arabinose isomerase: araA.
  Lactose <=> alpha-D-Glucose + D-Galactose. Lactose + H2O <=> alpha-D-Glucose + D-Galactose (R01678, EC 3.2.1.23). Catalysed by beta-galactosidase: lacZ (i02_0443); evolved beta-galactosidase subunit alpha: ebgA (i02_3524); evolved beta-galactosidase subunit beta: ebgC (i02_3525).
  Raffinose <=> Sucrose. Raffinose + H2O <=> D-Galactose + Sucrose (R01103, EC 3.2.1.22). Catalysed by alpha-galactosidase: melA (i02_4709).
  Melibiose <=> D-Glucose. Melibiose + H2O <=> D-Galactose + D-Glucose (R01101, EC 3.2.1.22). Catalysed by alpha-galactosidase: melA.
  D-Gal alpha 1->6D-Gal alpha 1->6D-Glucose <=> D-Galactose. D-Gal alpha 1->6D-Gal alpha 1->6D-Glucose + H2O <=> D-Galactose + Melibiose (R05549, EC 3.2.1.22). Catalysed by alpha-galactosidase: melA.
  Raffinose <=> Stachyose. Stachyose + H2O <=> Raffinose + D-Galactose (R03634, EC 3.2.1.22). Catalysed by alpha-galactosidase: melA.
  sn-Glycerol 3-phosphate <=> Glycerone phosphate. sn-Glycerol 3-phosphate + NAD+ <=> Glycerone phosphate + NADH + H+ (R00842, EC 1.1.1.94). Catalysed by glycerol-3-phosphate dehydrogenase (NAD(P)+): gpsA (i02_4094).
  sn-Glycerol 3-phosphate <=> Glycerone phosphate. sn-Glycerol 3-phosphate + NADP+ <=> Glycerone phosphate + NADPH + H+ (R00844, EC 1.1.1.94). Catalysed by glycerol-3-phosphate dehydrogenase (NAD(P)+): gpsA.
  sn-Glycerol 3-phosphate <=> Glycerol. ATP + Glycerol <=> ADP + sn-Glycerol 3-phosphate (R00847, EC 2.7.1.30). Catalysed by glycerol kinase: glpK (i02_4471).
  sn-Glycerol 3-phosphate <=> Glycerone phosphate. sn-Glycerol 3-phosphate + FAD <=> Glycerone phosphate + FADH2 (R00848, EC 1.1.5.3). Catalysed by glycerol-3-phosphate dehydrogenase: glpA (i02_2581), glpD (i02_3875); glycerol-3-phosphate dehydrogenase subunit B: glpB (i02_2582); glycerol-3-phosphate dehydrogenase subunit C: glpC (i02_2583).
  sn-Glycerol 3-phosphate <=> 1-Acyl-sn-glycerol 3-phosphate. Acyl phosphate + sn-Glycerol 3-phosphate <=> 1-Acyl-sn-glycerol 3-phosphate + Orthophosphate (R12241, EC 2.3.1.275). Catalysed by acyl phosphate:glycerol-3-phosphate acyltransferase: ygiH (i02_3504).
  1-Organyl-2-lyso-sn-glycero-3-phosphocholine <=> 1-Radyl-2-acyl-sn-glycero-3-phosphocholine. 1-Radyl-2-acyl-sn-glycero-3-phosphocholine + H2O <=> 1-Organyl-2-lyso-sn-glycero-3-phosphocholine + Carboxylate (R07387, EC 3.1.1.4). Catalysed by phospholipase A1/A2: pldA.
  1,2-Diacyl-sn-glycerol <=> Phosphatidate. ATP + 1,2-Diacyl-sn-glycerol <=> ADP + Phosphatidate (R02240, EC 2.7.1.107). Catalysed by diacylglycerol kinase (ATP): dgkA (i02_4598).
  N-Acetyl-D-glucosamine 6-phosphate <=> D-Glucosamine 6-phosphate. N-Acetyl-D-glucosamine 6-phosphate + H2O <=> D-Glucosamine 6-phosphate + Acetate (R02059, EC 3.5.1.25). Catalysed by N-acetylglucosamine-6-phosphate deacetylase: nagA (i02_0721).
  N-Acetyl-D-glucosamine 6-phosphate <=> N-Acetyl-D-mannosamine 6-phosphate (R02087, EC 5.1.3.9). Catalysed by N-acylglucosamine-6-phosphate 2-epimerase: yhcJ (i02_3661).
  N-Acetyl-D-glucosamine 6-phosphate <=> N-Acetylmuramic acid 6-phosphate. (R)-Lactate + N-Acetyl-D-glucosamine 6-phosphate <=> N-Acetylmuramic acid 6-phosphate + H2O (R08555, EC 4.2.1.126). Catalysed by N-acetylmuramic acid 6-phosphate etherase: murQ (i02_2759).
  Ethylene glycol <=> Glycolaldehyde. Ethylene glycol + NAD+ <=> Glycolaldehyde + NADH + H+ (R01781, EC 1.1.1.77). Catalysed by lactaldehyde reductase: fucO (i02_3091).
  Phytic acid <=> Inositol 1,2,3,5,6-pentakisphosphate. Phytic acid + H2O <=> Inositol 1,2,3,5,6-pentakisphosphate + Orthophosphate (R03372, EC 3.1.3.26). Catalysed by 4-phytase / acid phosphatase: appA.
  Lactosylceramide <=> Globotriaosylceramide. H2O + Globotriaosylceramide <=> D-Galactose + Lactosylceramide (R05961, EC 3.2.1.22). Catalysed by alpha-galactosidase: melA.
  Pectate <=> 4-(4-Deoxy-alpha-D-gluc-4-enuronosyl)-D-galacturonate. Pectate <=> 4-(4-Deoxy-alpha-D-gluc-4-enuronosyl)-D-galacturonate + Pectate (R02361, EC 4.2.2.9). Catalysed by pectate disaccharide-lyase: i02_0311.
  4-(4-Deoxy-alpha-D-gluc-4-enuronosyl)-D-galacturonate <=> 5-Dehydro-4-deoxy-D-glucuronate. 4-(4-Deoxy-alpha-D-gluc-4-enuronosyl)-D-galacturonate <=> 2 5-Dehydro-4-deoxy-D-glucuronate (R04382, EC 4.2.2.6). Catalysed by oligogalacturonide lyase: i02_0308.
  5-Dehydro-4-deoxy-D-glucuronate <=> (4S)-4,6-Dihydroxy-2,5-dioxohexanoate (R04383, EC 5.3.1.17). Catalysed by 4-deoxy-L-threo-5-hexosulose-uronate ketol-isomerase: kduI (i02_3159).
  Digalacturonate <=> 4-Deoxy-L-threo-hex-4-enopyranuronate. Digalacturonate <=> 4-Deoxy-L-threo-hex-4-enopyranuronate + D-Galacturonate (R13198, EC 4.2.2.6). Catalysed by oligogalacturonide lyase: i02_0308.
  Ethanolamine <=> Acetaldehyde. Ethanolamine <=> Acetaldehyde + Ammonia (R00749, EC 4.3.1.7). Catalysed by ethanolamine ammonia-lyase large subunit: eutB (i02_2772); ethanolamine ammonia-lyase small subunit: eutC (i02_2771); ethanolamine utilization protein EutA: eutA (i02_2773).
  CDP-diacylglycerol <=> Phosphatidylglycerophosphate. CDP-diacylglycerol + sn-Glycerol 3-phosphate <=> CMP + Phosphatidylglycerophosphate (R01801, EC 2.7.8.5). Catalysed by CDP-diacylglycerol---glycerol-3-phosphate 3-phosphatidyltransferase: pgsA (i02_2141).
  Phosphatidylglycerophosphate <=> Phosphatidylglycerol. Phosphatidylglycerophosphate + H2O <=> Phosphatidylglycerol + Orthophosphate (R02029, EC 3.1.3.27). Catalysed by phosphatidylglycerophosphatase A: pgpA (i02_0510); phosphatidylglycerophosphatase B: pgpB (i02_1577).
  Cardiolipin <=> Phosphatidylglycerol. 2 Phosphatidylglycerol <=> Cardiolipin + Glycerol (R07390, EC 2.7.8.-). Catalysed by cardiolipin synthase A/B: ybhO (i02_0838), cls (i02_1546).
  Cardiolipin <=> Phosphatidylglycerol. Phosphatidylglycerol + Phosphatidylethanolamine <=> Cardiolipin + Ethanolamine (R11062, EC 2.7.8.-). Catalysed by cardiolipin synthase C: ymdC (i02_1196).
  D-Glucose 6-phosphate <=> D-Glucose. ATP + D-Glucose <=> ADP + D-Glucose 6-phosphate (R00299, EC 2.7.1.2). Catalysed by glucokinase: glk.
  D-Glucose 6-phosphate <=> D-Fructose 6-phosphate (R00771, EC 5.3.1.9). Catalysed by glucose-6-phosphate isomerase: pgi.
  Lactosylceramide <=> Glucosylceramide. Lactosylceramide + H2O <=> Glucosylceramide + D-Galactose (R03355, EC 3.2.1.23). Catalysed by beta-galactosidase: lacZ.
  Glutathione <=> Cys-Gly. Glutathione + H2O <=> Cys-Gly + L-Glutamate (R00494, EC 3.4.19.13). Catalysed by gamma-glutamyltranspeptidase / glutathione hydrolase: ggt (i02_3906).
  Cys-Gly <=> Glycine + L-Cysteine. Cys-Gly + H2O <=> L-Cysteine + Glycine (R00899, EC 3.4.11.1, 3.4.11.2, 3.4.11.23, 3.4.13.-). Catalysed by leucyl aminopeptidase: pepA (i02_4864); aminopeptidase N: pepN (i02_0983); dipeptidase D: pepD (i02_0362); PepB aminopeptidase: pepB (i02_2843).
  Glutathione <=> (5-L-Glutamyl)-L-amino acid. Glutathione + L-Amino acid <=> Cys-Gly + (5-L-Glutamyl)-L-amino acid (R01262, EC 2.3.2.2). Catalysed by gamma-glutamyltranspeptidase / glutathione hydrolase: ggt.
  Glutathione <=> R-S-Glutathione. RX + Glutathione <=> Halide + R-S-Glutathione (R03522, EC 2.5.1.18). Catalysed by glutathione S-transferase: yliJ (i02_0887), gst (i02_1849), yfcF (i02_2642).
  R-S-Glutathione <=> R-S-Cysteinylglycine. R-S-Glutathione + H2O <=> R-S-Cysteinylglycine + L-Glutamate (R03916, EC 2.3.2.2). Catalysed by gamma-glutamyltranspeptidase / glutathione hydrolase: ggt.
  R-S-Cysteinylglycine <=> S-Substituted L-cysteine. R-S-Cysteinylglycine + H2O <=> S-Substituted L-cysteine + Glycine (R04951, EC 3.4.11.1, 3.4.11.2, 3.4.11.23, 3.4.13.-). Catalysed by leucyl aminopeptidase: pepA; aminopeptidase N: pepN; dipeptidase D: pepD; PepB aminopeptidase: pepB.
  Glutathione disulfide <=> Glutathione. 2 Glutathione + NADP+ <=> Glutathione disulfide + NADPH + H+ (R00115, EC 1.8.1.7). Catalysed by glutathione reductase (NADPH): gor (i02_3968).
  Glutathione <=> 5-Oxoproline + Cys-Gly. Glutathione <=> Cys-Gly + 5-Oxoproline (R11861, EC 4.3.2.7). Catalysed by glutathione-specific gamma-glutamylcyclotransferase: chaC (i02_1508).
  Glutathione disulfide <=> Glutathione. Hydrogen peroxide + 2 Glutathione <=> Glutathione disulfide + 2 H2O (R00274, EC 1.11.1.9). Catalysed by glutathione peroxidase: btuE (i02_1928).
  L-Fucose <=> L-Fuculose (R03163, EC 5.3.1.25, 5.3.1.3). Catalysed by L-fucose/D-arabinose isomerase: fucI (i02_3095).
  L-Fuculose <=> L-Fuculose 1-phosphate. ATP + L-Fuculose <=> ADP + L-Fuculose 1-phosphate (R03241, EC 2.7.1.51). Catalysed by L-fuculokinase: fucK (i02_3096).
  L-Fuculose 1-phosphate <=> Glycerone phosphate. L-Fuculose 1-phosphate <=> Glycerone phosphate + (S)-Lactaldehyde (R02262, EC 4.1.2.17). Catalysed by L-fuculose-phosphate aldolase: fucA.
  Pyridoxal <=> Pyridoxal phosphate. Pyridoxal phosphate + H2O <=> Pyridoxal + Orthophosphate (R00173, EC 3.1.3.74). Catalysed by pyridoxal phosphatase: ybhA (i02_0810); sugar-phosphatase / pyridoxal phosphatase: i02_4342.
  (R,R)-Tartaric acid <=> Oxaloacetate. (R,R)-Tartaric acid <=> Oxaloacetate + H2O (R00339, EC 4.2.1.32). Catalysed by L(+)-tartrate dehydratase alpha subunit: ttdA (i02_3507); L(+)-tartrate dehydratase beta subunit: ttdB (i02_3508).
  4-Hydroxy-2-oxoglutarate <=> Glyoxylate. 4-Hydroxy-2-oxoglutarate <=> Pyruvate + Glyoxylate (R00470, EC 4.1.3.42). Catalysed by 2-dehydro-3-deoxyphosphogluconate aldolase / (4S)-4-hydroxy-2-oxoglutarate aldolase: eda.
  L-Asparagine <=> L-Aspartate. ATP + L-Aspartate + Ammonia <=> AMP + Diphosphate + L-Asparagine (R00483, EC 6.3.1.1). Catalysed by aspartate--ammonia ligase: asnA (i02_4263).
  L-Asparagine <=> L-Aspartate. L-Asparagine + H2O <=> L-Aspartate + Ammonia (R00485, EC 3.5.1.1). Catalysed by L-asparaginase: ansA (i02_1990), ansB (i02_3261); L-asparaginase / beta-aspartyl-peptidase: ybiK (i02_0877).
  L-Asparagine <=> L-Aspartate. ATP + L-Aspartate + L-Glutamine + H2O <=> AMP + Diphosphate + L-Asparagine + L-Glutamate (R00578, EC 6.3.5.4). Catalysed by asparagine synthase (glutamine-hydrolysing): asnB (i02_0718).
  ITP <=> IDP. ITP + H2O <=> IDP + Orthophosphate (R00719, EC 3.6.1.73). Catalysed by inosine/xanthosine triphosphatase: yjjX (i02_4994).
  ITP <=> IMP. ITP + H2O <=> IMP + Diphosphate (R00720, EC 3.6.1.66). Catalysed by XTP/dITP diphosphohydrolase: yggV; nucleoside triphosphate diphosphatase: mazG.
  ITP <=> IDP. ATP + IDP <=> ADP + ITP (R00722, EC 2.7.4.6). Catalysed by nucleoside-diphosphate kinase: ndk.
  Ethanol <=> Acetaldehyde. Ethanol + NADP+ <=> Acetaldehyde + NADPH + H+ (R00746, EC 1.1.1.2). Catalysed by alcohol/geraniol dehydrogenase (NADP+): yjgB (i02_4873); alcohol dehydrogenase (NADP+): yahK (i02_0431).
  Ethanol <=> Acetaldehyde. Ethanol + NAD+ <=> Acetaldehyde + NADH + H+ (R00754, EC 1.1.1.1). Catalysed by S-(hydroxymethyl)glutathione dehydrogenase / alcohol dehydrogenase: adhC; alcohol dehydrogenase: eutG (i02_2775); acetaldehyde dehydrogenase / alcohol dehydrogenase: adhE; alcohol dehydrogenase, propanol-preferring: adhP; alcohol dehydrogenase: yiaY.
  D-Sorbitol <=> D-Fructose. D-Sorbitol + NAD+ <=> D-Fructose + NADH + H+ (R00875, EC 1.1.1.14). Catalysed by L-iditol 2-dehydrogenase: ydjJ.
  D-Ribose <=> D-Ribose 5-phosphate. ATP + D-Ribose <=> ADP + D-Ribose 5-phosphate (R01051, EC 2.7.1.15). Catalysed by ribokinase: rbsK (i02_4271).
  ADP-ribose <=> D-Ribose 5-phosphate. ADP-ribose + H2O <=> AMP + D-Ribose 5-phosphate (R01054, EC 3.6.1.13, 3.6.1.-). Catalysed by ADP-ribose diphosphatase: nudF (i02_3474); ADP compounds hydrolase: nudE (i02_3839).
  Butanal <=> Butanoyl-CoA. Butanal + CoA + NAD+ <=> Butanoyl-CoA + NADH + H+ (R01172, EC 1.2.1.10). Catalysed by acetaldehyde dehydrogenase / alcohol dehydrogenase: adhE.
  2-Oxosuccinamate <=> Oxaloacetate. 2-Oxosuccinamate + H2O <=> Oxaloacetate + Ammonia (R00348, EC 3.5.1.3). Catalysed by omega-amidase: yafV.
  Phenyllactate <=> Phenylpyruvate. Phenyllactate + NAD+ <=> Phenylpyruvate + NADH + H+ (R01370, EC 1.1.1.237). Catalysed by hydroxycarboxylate dehydrogenase B: ybiC (i02_0850).
  Phenyllactate <=> Phenylpyruvate. Phenyllactate + NADP+ <=> Phenylpyruvate + NADPH + H+ (R01371, EC 1.1.1.237). Catalysed by hydroxycarboxylate dehydrogenase B: ybiC.
  Acyl-[acyl-carrier protein] <=> trans-2,3-Dehydroacyl-[acyl-carrier protein]. Acyl-[acyl-carrier protein] + NADP+ <=> trans-2,3-Dehydroacyl-[acyl-carrier protein] + NADPH + H+ (R01404, EC 1.3.1.10). Catalysed by enoyl-[acyl-carrier protein] reductase I: fabI.
  5-Methylcytosine <=> Thymine. 5-Methylcytosine + H2O <=> Thymine + Ammonia (R01411, EC 3.5.4.1). Catalysed by cytosine/creatinine deaminase: codA.
  D-Xylose <=> D-Xylulose (R01432, EC 5.3.1.5). Catalysed by xylose isomerase: xylA.
  Cob(I)alamin <=> Cobamide coenzyme. ATP + Cob(I)alamin <=> Triphosphate + Cobamide coenzyme (R01492, EC 2.5.1.154, 2.5.1.17). Catalysed by ethanolamine utilization cobalamin adenosyltransferase: i02_2781; cob(I)alamin adenosyltransferase: btuR.
  Deoxycytidine <=> dCMP. dCMP + H2O <=> Deoxycytidine + Orthophosphate (R01664, EC 3.1.3.5, 3.1.3.89, 3.1.3.-). Catalysed by 5'-nucleotidase: nagD; 5'/3'-nucleotidase: surE; 5'-deoxynucleotidase: yfbR; pyrimidine 5'-nucleotidase: yjjG; 5'-nucleotidase / UDP-sugar diphosphatase: ushA.
  Butanoic acid <=> Butanoyl-CoA. Butanoyl-CoA + Acetate <=> Butanoic acid + Acetyl-CoA (R01179, EC 2.8.3.8). Catalysed by acetate CoA/acetoacetate CoA-transferase alpha subunit: atoD; acetate CoA/acetoacetate CoA-transferase beta subunit: atoA; acetate CoA-transferase: ydiF.
  Pyridoxal <=> Pyridoxine. Pyridoxine + NADP+ <=> Pyridoxal + NADPH + H+ (R01708, EC 1.1.1.65). Catalysed by pyridoxine 4-dehydrogenase: ydbC (i02_1657).
  Pyridoxal <=> Pyridoxamine. Pyridoxamine + H2O + Oxygen <=> Pyridoxal + Ammonia + Hydrogen peroxide (R01710, EC 1.4.3.5). Catalysed by pyridoxamine 5'-phosphate oxidase: pdxH.
  Pyridoxal <=> Pyridoxine. Pyridoxine + Oxygen <=> Pyridoxal + Hydrogen peroxide (R01711, EC 1.4.3.5). Catalysed by pyridoxamine 5'-phosphate oxidase: pdxH.
  (R)-S-Lactoylglutathione <=> (R)-Lactate. (R)-S-Lactoylglutathione + H2O <=> Glutathione + (R)-Lactate (R01736, EC 3.1.2.6). Catalysed by hydroxyacylglutathione hydrolase: gloB (i02_0231), ycbL (i02_0978).
  2-Keto-D-gluconic acid <=> D-Gluconic acid. D-Gluconic acid + NADP+ <=> 2-Keto-D-gluconic acid + NADPH + H+ (R01739, EC 1.1.1.215). Catalysed by glyoxylate/hydroxypyruvate/2-ketogluconate reductase: yiaE.
  O-Acetyl-L-homoserine <=> L-Homoserine. Acetyl-CoA + L-Homoserine <=> CoA + O-Acetyl-L-homoserine (R01776, EC 2.3.1.31). Catalysed by homoserine O-succinyltransferase/O-acetyltransferase: metA.
  Quinate <=> 3-Dehydroquinate. Quinate + NAD+ <=> 3-Dehydroquinate + NADH + H+ (R01872, EC 1.1.1.282). Catalysed by quinate/shikimate dehydrogenase: aroE.
  Glutathionylspermidine <=> Spermidine + Glutathione. ATP + Glutathione + Spermidine <=> ADP + Orthophosphate + Glutathionylspermidine (R01917, EC 6.3.1.8). Catalysed by glutathionylspermidine amidase/synthetase: gsp (i02_3416).
  Glutathionylspermidine <=> Spermidine + Glutathione. Glutathionylspermidine + H2O <=> Glutathione + Spermidine (R01918, EC 3.5.1.78). Catalysed by glutathionylspermidine amidase/synthetase: gsp.
  O-Acetyl-L-homoserine <=> L-Homocysteine. O-Acetyl-L-homoserine + Thiosulfate + Thioredoxin + H+ <=> L-Homocysteine + Sulfite + Thioredoxin disulfide + Acetate (R02026). Catalysed by cystathionine gamma-synthase: metB.
  Mannitol <=> D-Mannitol 1-phosphate. D-Mannitol 1-phosphate + H2O <=> Mannitol + Orthophosphate (R02167, EC 3.1.3.22). Catalysed by mannitol-1-/sugar-/sorbitol-6-phosphatase: yfbT (i02_2633); mannitol-1-/sugar-/sorbitol-6-/2-deoxyglucose-6-phosphatase: yniC (i02_1947).
  D-Mannitol 1-phosphate <=> D-Fructose 6-phosphate. D-Mannitol 1-phosphate + NAD+ <=> D-Fructose 6-phosphate + NADH + H+ (R00758, EC 1.1.1.17). Catalysed by mannitol-1-phosphate 5-dehydrogenase: mtlD (i02_4082).
  Propane-1,2-diol <=> (S)-Lactaldehyde. Propane-1,2-diol + NAD+ <=> (S)-Lactaldehyde + NADH + H+ (R02257, EC 1.1.1.77). Catalysed by lactaldehyde reductase: fucO.
  (S)-Lactaldehyde <=> (S)-Lactate. (S)-Lactaldehyde + NAD+ + H2O <=> (S)-Lactate + NADH + H+ (R01446, EC 1.2.1.22). Catalysed by lactaldehyde dehydrogenase / glycolaldehyde dehydrogenase: aldA.
  (S)-Lactaldehyde <=> Methylglyoxal. (S)-Lactaldehyde + NAD+ <=> Methylglyoxal + NADH + H+ (R10715, EC 1.1.1.6). Catalysed by glycerol dehydrogenase: gldA.
  Arachidonate <=> Phosphatidylcholine. Phosphatidylcholine + H2O <=> 1-Acyl-sn-glycero-3-phosphocholine + Arachidonate (R01317, EC 3.1.1.4). Catalysed by phospholipase A1/A2: pldA.
  Nicotinamide-beta-riboside <=> Nicotinamide. Nicotinamide-beta-riboside + Orthophosphate <=> Nicotinamide + alpha-D-Ribose 1-phosphate (R02294, EC 2.4.2.1). Catalysed by purine-nucleoside phosphorylase: xapA; purine-nucleoside phosphorylase: deoD.
  Nicotinamide-beta-riboside <=> Nicotinamide D-ribonucleotide. Nicotinamide D-ribonucleotide + H2O <=> Nicotinamide-beta-riboside + Orthophosphate (R02323, EC 3.1.3.5). Catalysed by 5'-nucleotidase: nagD; 5'/3'-nucleotidase: surE; 5'-nucleotidase / UDP-sugar diphosphatase: ushA.
  Nicotinamide D-ribonucleotide <=> NAD+. NAD+ + H2O <=> AMP + Nicotinamide D-ribonucleotide (R00103, EC 3.6.1.22, 3.6.1.9). Catalysed by NAD+ diphosphatase: nudC; nucleoside triphosphate diphosphatase: mazG.
  Nicotinamide D-ribonucleotide <=> NAD+. ATP + Nicotinamide D-ribonucleotide <=> Diphosphate + NAD+ (R00137, EC 2.7.7.1, 2.7.7.18). Catalysed by nicotinate-nucleotide adenylyltransferase: nadD; HTH-type transcriptional regulator, transcriptional repressor of NAD biosynthesis genes: i02_4615, nadR.
  Nicotinamide D-ribonucleotide <=> Nicotinate D-ribonucleotide. Nicotinamide D-ribonucleotide + H2O <=> Nicotinate D-ribonucleotide + Ammonia (R02322, EC 3.5.1.42). Catalysed by nicotinamide-nucleotide amidase: ygaD (i02_2985).
  Nicotinamide-beta-riboside <=> Nicotinamide D-ribonucleotide. ATP + Nicotinamide-beta-riboside <=> ADP + Nicotinamide D-ribonucleotide (R02324, EC 2.7.1.22). Catalysed by HTH-type transcriptional regulator, transcriptional repressor of NAD biosynthesis genes: i02_4615, nadR.
  L-Rhamnose <=> L-Rhamnulose (R02437, EC 5.3.1.14). Catalysed by L-rhamnose isomerase: rhaA (i02_4446).
  L-Rhamnulose <=> L-Rhamnulose 1-phosphate. ATP + L-Rhamnulose <=> ADP + L-Rhamnulose 1-phosphate (R03014, EC 2.7.1.5). Catalysed by rhamnulokinase: rhaB.
  L-Rhamnulose 1-phosphate <=> Glycerone phosphate. L-Rhamnulose 1-phosphate <=> Glycerone phosphate + (S)-Lactaldehyde (R02263, EC 4.1.2.19). Catalysed by rhamnulose-1-phosphate aldolase: rhaD.
  L-Rhamnonate <=> 2-Dehydro-3-deoxy-L-rhamnonate. L-Rhamnonate <=> 2-Dehydro-3-deoxy-L-rhamnonate + H2O (R03774, EC 4.2.1.90). Catalysed by L-rhamnonate dehydratase: yfaW (i02_2588).
  2-Dehydro-3-deoxy-L-rhamnonate <=> (S)-Lactaldehyde. 2-Dehydro-3-deoxy-L-rhamnonate <=> (S)-Lactaldehyde + Pyruvate (R02261, EC 4.1.2.53). Catalysed by 2-dehydro-3-deoxy-L-rhamnonate aldolase: yfaU (i02_2586).
  Deoxycytidine <=> Deoxyuridine. Deoxycytidine + H2O <=> Deoxyuridine + Ammonia (R02485, EC 3.5.4.5). Catalysed by cytidine deaminase: cdd.
  Deoxyuridine <=> dUMP. ATP + Deoxyuridine <=> ADP + dUMP (R02099, EC 2.7.1.21). Catalysed by thymidine kinase: tdk.
  Deoxyuridine <=> dUMP. dUMP + H2O <=> Deoxyuridine + Orthophosphate (R02102, EC 3.1.3.5, 3.1.3.89, 3.1.3.-). Catalysed by 5'-nucleotidase: nagD; 5'/3'-nucleotidase: surE; 5'-deoxynucleotidase: yfbR; pyrimidine 5'-nucleotidase: yjjG; 5'-nucleotidase / UDP-sugar diphosphatase: ushA.
